Pathway: Alanine, aspartate and glutamate metabolism - Escherichia coli K-12 MG1655
KEGG pathway eco00250
Organism: Escherichia coli K-12 MG1655 (Prokaryotes > Bacteria > Enterobacteria > Escherichia)
Class: Metabolism > Amino acid metabolism

[GABA (gamma-Aminobutyrate) shunt (module M00027, complete in this genome)]
1) L-Glutamate => 4-Aminobutanoate. L-Glutamate <=> 4-Aminobutanoate + CO2 (R00261, EC 4.1.1.15). Catalysed by glutamate decarboxylase: gadB (b1493), gadA (b3517).
2) 4-Aminobutanoate <=> Succinate semialdehyde. 4-Aminobutanoate + 2-Oxoglutarate <=> Succinate semialdehyde + L-Glutamate (R01648, EC 2.6.1.19). Catalysed by 4-aminobutyrate aminotransferase: puuE (b1302); 4-aminobutyrate aminotransferase / (S)-3-amino-2-methylpropionate transaminase / 5-aminovalerate transaminase: gabT (b2662).
3) Succinate semialdehyde => Succinate. Succinate semialdehyde + NAD+ + H2O <=> Succinate + NADH + H+ (R00713, EC 1.2.1.16, 1.2.1.24). Catalysed by succinate-semialdehyde dehydrogenase / glutarate-semialdehyde dehydrogenase: gabD (b2661); succinate-semialdehyde dehydrogenase: sad (b1525). Alternatively: Succinate semialdehyde + NADP+ + H2O <=> Succinate + NADPH + H+ (R00714, EC 1.2.1.16, 1.2.1.79). Catalysed by succinate-semialdehyde dehydrogenase / glutarate-semialdehyde dehydrogenase: gabD; succinate-semialdehyde dehydrogenase: sad.

[Further reactions]
L-Glutamate <=> Ammonia + 2-Oxoglutarate. L-Glutamate + NADP+ + H2O <=> 2-Oxoglutarate + Ammonia + NADPH + H+ (R00248, EC 1.4.1.13, 1.4.1.4). Catalysed by glutamate dehydrogenase (NADP+): gdhA (b1761); glutamate synthase (NADPH) large chain: gltB (b3212); glutamate synthase (NADPH) small chain: gltD (b3213).
L-Glutamine + 2-Oxoglutarate => L-Glutamate. 2 L-Glutamate + NADP+ <=> L-Glutamine + 2-Oxoglutarate + NADPH + H+ (R00114, EC 1.4.1.13). Catalysed by glutamate synthase (NADPH) large chain: gltB; glutamate synthase (NADPH) small chain: gltD.
L-Glutamate => L-Glutamine. ATP + L-Glutamate + Ammonia <=> ADP + Orthophosphate + L-Glutamine (R00253, EC 6.3.1.2). Catalysed by glutamine synthetase: glnA (b3870).
L-Glutamine => Ammonia + L-Glutamate. L-Glutamine + H2O <=> L-Glutamate + Ammonia (R00256, EC 3.5.1.2, 6.3.5.5). Catalysed by glutaminase: glsA (b0485), glsB (b1524); carbamoyl-phosphate synthase large subunit: carB (b0033); carbamoyl-phosphate synthase small subunit: carA (b0032).
L-Glutamine => Carbamoyl phosphate. 2 ATP + L-Glutamine + HCO3- + H2O <=> 2 ADP + Orthophosphate + L-Glutamate + Carbamoyl phosphate (R00575, EC 6.3.5.5). Catalysed by carbamoyl-phosphate synthase large subunit: carB; carbamoyl-phosphate synthase small subunit: carA.
2-Oxoglutaramate => 2-Oxoglutarate. 2-Oxoglutaramate + H2O <=> 2-Oxoglutarate + Ammonia (R00269, EC 3.5.1.3). Catalysed by omega-amidase: yafV (b0219).
L-Glutamine => D-Glucosamine 6-phosphate. L-Glutamine + D-Fructose 6-phosphate <=> L-Glutamate + D-Glucosamine 6-phosphate (R00768, EC 2.6.1.16). Catalysed by glutamine---fructose-6-phosphate transaminase (isomerizing): glmS (b3729).
L-Glutamine => 5-Phosphoribosylamine. 5-Phosphoribosylamine + Diphosphate + L-Glutamate <=> L-Glutamine + 5-Phospho-alpha-D-ribose 1-diphosphate + H2O (R01072, EC 2.4.2.14). Catalysed by amidophosphoribosyltransferase: purF (b2312).
(S)-1-Pyrroline-5-carboxylate <=> L-Glutamate. (S)-1-Pyrroline-5-carboxylate + NAD+ + 2 H2O <=> L-Glutamate + NADH + H+ (R00707, EC 1.2.1.88). Catalysed by RHH-type transcriptional regulator, proline utilization regulon repressor / proline dehydrogenase / delta 1-pyrroline-5-carboxylate dehydrogenase: putA (b1014).
(S)-1-Pyrroline-5-carboxylate <=> L-Glutamate. (S)-1-Pyrroline-5-carboxylate + NADP+ + 2 H2O <=> L-Glutamate + NADPH + H+ (R00708, EC 1.2.1.88). Catalysed by RHH-type transcriptional regulator, proline utilization regulon repressor / proline dehydrogenase / delta 1-pyrroline-5-carboxylate dehydrogenase: putA.
L-Alanine <=> Pyruvate. L-Alanine + 2-Oxoglutarate <=> Pyruvate + L-Glutamate (R00258, EC 2.6.1.2). Catalysed by alanine-synthesizing transaminase: alaA (b2290).
2-Oxosuccinamate => Oxaloacetate. 2-Oxosuccinamate + H2O <=> Oxaloacetate + Ammonia (R00348, EC 3.5.1.3). Catalysed by omega-amidase: yafV.
L-Aspartate <=> Oxaloacetate. L-Aspartate + 2-Oxoglutarate <=> Oxaloacetate + L-Glutamate (R00355, EC 2.6.1.1). Catalysed by aspartate aminotransferase: aspC (b0928).
L-Aspartate => Oxaloacetate. L-Aspartate + H2O + Oxygen <=> Oxaloacetate + Ammonia + Hydrogen peroxide (R00357, EC 1.4.3.16). Catalysed by L-aspartate oxidase: nadB (b2574).
L-Aspartate => L-Asparagine. ATP + L-Aspartate + Ammonia <=> AMP + Diphosphate + L-Asparagine (R00483, EC 6.3.1.1). Catalysed by aspartate--ammonia ligase: asnA (b3744).
L-Asparagine => L-Aspartate. L-Asparagine + H2O <=> L-Aspartate + Ammonia (R00485, EC 3.5.1.1). Catalysed by L-asparaginase: ansA (b1767), ansB (b2957); L-asparaginase / beta-aspartyl-peptidase: iaaA (b0828).
L-Aspartate => Fumarate. L-Aspartate <=> Fumarate + Ammonia (R00490, EC 4.3.1.1). Catalysed by aspartate ammonia-lyase: aspA (b4139).
L-Aspartate <=> L-Asparagine. ATP + L-Aspartate + L-Glutamine + H2O <=> AMP + Diphosphate + L-Asparagine + L-Glutamate (R00578, EC 6.3.5.4). Catalysed by asparagine synthase (glutamine-hydrolysing): asnB (b0674).
L-Aspartate => N6-(1,2-Dicarboxyethyl)-AMP. GTP + IMP + L-Aspartate <=> GDP + Orthophosphate + N6-(1,2-Dicarboxyethyl)-AMP (R01135, EC 6.3.4.4). Catalysed by adenylosuccinate synthase: purA (b4177).
N6-(1,2-Dicarboxyethyl)-AMP => Fumarate. N6-(1,2-Dicarboxyethyl)-AMP <=> Fumarate + AMP (R01083, EC 4.3.2.2). Catalysed by adenylosuccinate lyase: purB (b1131).
L-Aspartate => N-Carbamoyl-L-aspartate. Carbamoyl phosphate + L-Aspartate <=> Orthophosphate + N-Carbamoyl-L-aspartate (R01397, EC 2.1.3.2). Catalysed by aspartate carbamoyltransferase catalytic subunit: pyrB (b4245); aspartate carbamoyltransferase regulatory subunit: pyrI (b4244).
L-Aspartate => N-(L-Arginino)succinate. ATP + L-Citrulline + L-Aspartate <=> AMP + Diphosphate + N-(L-Arginino)succinate (R01954, EC 6.3.4.5). Catalysed by argininosuccinate synthase: argG (b3172).
N-(L-Arginino)succinate => Fumarate. N-(L-Arginino)succinate <=> Fumarate + L-Arginine (R01086, EC 4.3.2.1). Catalysed by argininosuccinate lyase: argH (b3960).

[Compounds on the reference map, across all species]
Ammonia; Pyruvate; L-Glutamate; 2-Oxoglutarate; Oxaloacetate; L-Alanine; Succinate; L-Aspartate; L-Glutamine; Fumarate; L-Asparagine; Citrate; Carbamoyl phosphate; Succinate semialdehyde; 4-Aminobutanoate; D-Glucosamine 6-phosphate; D-Aspartate; N-Carbamoyl-L-aspartate; 2-Oxoglutaramate; N-Acetyl-L-aspartate; 2-Oxosuccinamate; 5-Phosphoribosylamine; N-(L-Arginino)succinate; N6-(1,2-Dicarboxyethyl)-AMP; (S)-1-Pyrroline-5-carboxylate; N-Acetylaspartylglutamate; beta-Citryl-L-glutamate; N-Acetylaspartylglutamylglutamate

[Modules complete in this genome]
GABA (gamma-Aminobutyrate) shunt (M00027)

[Related pathways]
Glycolysis / Gluconeogenesis; Citrate cycle (TCA cycle); Arginine biosynthesis; Purine metabolism; Pyrimidine metabolism; Glycine, serine and threonine metabolism; Monobactam biosynthesis; Lysine biosynthesis; Arginine and proline metabolism; Histidine metabolism; beta-Alanine metabolism; Cyanoamino acid metabolism; D-Amino acid metabolism; Glutathione metabolism; Amino sugar and nucleotide sugar metabolism; Pyruvate metabolism; Glyoxylate and dicarboxylate metabolism; Butanoate metabolism; C5-Branched dibasic acid metabolism; Nicotinate and nicotinamide metabolism; Pantothenate and CoA biosynthesis; Porphyrin metabolism; Nitrogen metabolism

[References]
Nishizuka Y et al. [Cellular Functions and Metabolic Maps] (In Japanese) Tokyo Kagaku Dojin (1997)
Wu G. Intestinal mucosal amino acid catabolism. J Nutr 128:1249-52 (1998) PMID:9687539
